L-methionine biosynthesis I in Oryza sativa
Subsystem of Oryza_sativa_SEED_model (rtsantos3/RiceMM), a genome-scale metabolic model of Oryza sativa. It holds 3 reactions and 2 genes.
The model file names no subsystems; reactions are grouped by the subsystem or pathway that their identifiers have in BiGG, VMH, KEGG or MetaCyc, so a group may be only a fragment of its pathway.

1. tetrahydropteroyltriglutamate methyltransferase, EC 2.1.1.14
   Homocysteine + 5-Methyltetrahydropteroyltri-L-glutamate ⇌ L-Methionine + H4PteGlu3  (cytosol_0)
   Genes: LOC_Os12g42876.1 or LOC_Os12g42884.1

2. tetrahydropteroyltriglutamate methyltransferase d0, EC 2.1.1.14
   Homocysteine + 5-Methyltetrahydropteroyltri-L-glutamate ⇌ L-Methionine + H4PteGlu3  (stroma_0)
   Genes: LOC_Os12g42876.1 or LOC_Os12g42884.1

3. tetrahydropteroyltriglutamate methyltransferase x0, EC 2.1.1.14
   Homocysteine + 5-Methyltetrahydropteroyltri-L-glutamate ⇌ L-Methionine + H4PteGlu3  (peroxisome_0)
   Genes: LOC_Os12g42876.1 or LOC_Os12g42884.1

Genes: LOC_Os12g42876.1, LOC_Os12g42884.1